Cell wall biosynthesis in Escherichia coli PA13
Subsystem of AGORA2 Escherichia coli PA13, a genome-scale metabolic model of Escherichia coli PA13, version 2.01. It holds 36 reactions and 22 genes.

reaction | equation | compartment | EC | gene rule | PMID
Ethanolamine ammonia-lyase | Ethanolamine → Acetaldehyde + Ammonium | cytosol | 4.3.1.7 | BC07_RS10280 or BC07_RS10285 | -
glucosamine-1-phosphate N-acetyltransferase | Acetyl-CoA + D-Glucosamine 1-phosphate → N-Acetyl-D-glucosamine 1-phosphate + CoA + H+ | cytosol | 2.3.1.157 | 1051350.3.4359_5_4.peg | -
glutamine synthetase (uaaAgld) | ATP + Ammonium + Undecaprenyl-diphospho-N-acetylmuramoyl-(N-acetylglucosamine)-L-alanyl-D-glutamyl-L-lysyl-D-alanyl-D-alanine → ADP + H+ + phosphate + Undecaprenyl-diphospho-N-acetylmuramoyl-(N-acetylglucosamine)-L-alanyl-D-glutaminyl-L-lysyl-D-alanyl-D-alanine | cytosol | 6.3.1.2 | BC07_RS03435 | -
3-hydroxybutyryl-CoA dehydrogenase | 3-hydroxyadipyl-CoA + NAD+ → 2 H+ + NADH + 3-Oxoadipyl-CoA | cytosol | 1.1.1.157 | - | -
Hexadecanoyl(palmitoyl)-glycerol-3-phosphate O-acyltransferase | Glycerol 3-phosphate + fa6coa,Iso-C16:0 CoA Isohexadecanoyl-CoA ⇌ 1-hexadecanoyl-sn-glycerol 3-phosphate + CoA | cytosol | - | BC07_RS02580 or (BC07_RS18120 and BC07_RS07405) | -
phosphoglucosamine mutase | D-Glucosamine 1-phosphate ⇌ D-Glucosamine 6-phosphate | cytosol | 5.4.2.10 | 1051350.3.3742_3.peg | -
Stearoyl-glycerol-3-phosphate O-acyltransferase | Glycerol 3-phosphate + Stearoyl-CoA (n-C18:0CoA) → 1-octadecanoyl-sn-glycerol 3-phosphate + CoA | cytosol | - | BC07_RS02580 or (BC07_RS07405 and BC07_RS18120) | -
Tetradecanoyl-CoA(myristoyl)-glycerol-3-phosphate O-acyltransferase | Glycerol 3-phosphate + Tetradecanoyl-CoA (n-C14:0CoA) ⇌ 1-tetradecanoyl-sn-glycerol 3-phosphate + CoA | cytosol | - | BC07_RS02580 or (BC07_RS07405 and BC07_RS18120) | -
dTDP-4-amino-4,6-dideoxy-D-glucose transaminase | dTDP-4-dehydro-6-deoxy-alpha-D-glucose(2-) + L-glutamate → 2-Oxoglutarate + dTDP-4-amino-4,6-dideoxy-D-galactose | cytosol | 2.6.1.59 | BC07_RS03805 | -
dTDP-4-amino-4,6-dideoxy-D-glucose acetyltransferase | Acetyl-CoA + dTDP-4-amino-4,6-dideoxy-D-galactose → CoA + dTDP-4-acetamido-4,6-dideoxy-D-galactose + H+ | cytosol | 2.3.1.210 | BC07_RS03810 | -
DTDP-4-Dehydrorhamnose 3, 5-Epimerase | dTDP-4-dehydro-6-deoxy-alpha-D-glucose(2-) → dTDP-4-dehydro-6-deoxy-L-mannose(2-) | cytosol | 5.1.3.13 | - | -
myristoyl-lipoteichoic acid synthesis (n=24), linked, N-acetylglucosamine substituted | Myristoyllipoteichoic acid (n=24), linked, unsubstituted + 24 UDP-N-acetyl-alpha-D-glucosamine(2-) ⇌ 24 H+ + Myristoyllipoteichoic acid (n=24), linked, N-acetyl-D-glucosamine + 24 UDP | cytosol | 2.7.8.- | BC07_RS03840 | -
palmitoyl-lipoteichoic acid synthesis (n=24), linked, N-acetylglucosamine substituted | Palmitoyllipoteichoic acid (n=24), linked, unsubstituted + 24 UDP-N-acetyl-alpha-D-glucosamine(2-) ⇌ 24 H+ + Palmitoyllipoteichoic acid (n=24), linked, N-acetyl-D-glucosamine + 24 UDP | cytosol | 2.7.8.- | BC07_RS03840 | -
stearoyl-lipoteichoic acid synthesis (n=24), linked, N-acetylglucosamine substituted | Stearoyllipoteichoic acid (n=24), linked, unsubstituted + 24 UDP-N-acetyl-alpha-D-glucosamine(2-) ⇌ 24 H+ + Stearoyllipoteichoic acid (n=24), linked, N-acetyl-D-glucosamine + 24 UDP | cytosol | 2.7.8.- | BC07_RS03840 | -
anteisopentadecanoyl-lipoteichoic acid synthesis (n=24), linked, N-acetylglucosamine substituted | Anteisopentadecanoyllipoteichoic acid (n=24), linked, unsubstituted + 24 UDP-N-acetyl-alpha-D-glucosamine(2-) ⇌ Anteisopentadecanoyllipoteichoic acid (n=24), linked, N-acetyl-D-glucosamine + 24 H+ + 24 UDP | cytosol | 2.7.8.- | BC07_RS03840 | -
anteisoheptadecanoyl-lipoteichoic acid synthesis (n=24), linked, N-acetylglucosamine substituted | Anteisoheptadecanoyllipoteichoic acid (n=24), linked, unsubstituted + 24 UDP-N-acetyl-alpha-D-glucosamine(2-) ⇌ Anteisoheptadecanoyllipoteichoic acid (n=24), linked, N-acetyl-D-glucosamine + 24 H+ + 24 UDP | cytosol | 2.7.8.- | BC07_RS03840 | -
isotetradecanoyl-lipoteichoic acid synthesis (n=24), linked, N-acetylglucosamine substituted | Isotetradecanoyllipoteichoic acid (n=24), linked, unsubstituted + 24 UDP-N-acetyl-alpha-D-glucosamine(2-) ⇌ 24 H+ + Isotetradecanoyllipoteichoic acid (n=24), linked, N-acetyl-D-glucosamine + 24 UDP | cytosol | 2.7.8.- | BC07_RS03840 | -
isopentadecanoyl-lipoteichoic acid synthesis (n=24), linked, N-acetylglucosamine substituted | Isopentadecanoyllipoteichoic acid (n=24), linked, unsubstituted + 24 UDP-N-acetyl-alpha-D-glucosamine(2-) ⇌ 24 H+ + Isopentadecanoyllipoteichoic acid (n=24), linked, N-acetyl-D-glucosamine + 24 UDP | cytosol | 2.7.8.- | BC07_RS03840 | -
isohexadecanoyl-lipoteichoic acid synthesis (n=24), linked, N-acetylglucosamine substituted | Isohexadecanoyllipoteichoic acid (n=24), linked, unsubstituted + 24 UDP-N-acetyl-alpha-D-glucosamine(2-) ⇌ 24 H+ + Isohexadecanoyllipoteichoic acid (n=24), linked, N-acetyl-D-glucosamine + 24 UDP | cytosol | 2.7.8.- | BC07_RS03840 | -
isoheptadecanoyl-lipoteichoic acid synthesis (n=24), linked, N-acetylglucosamine substituted | Isoheptadecanoyllipoteichoic acid (n=24), linked, unsubstituted + 24 UDP-N-acetyl-alpha-D-glucosamine(2-) ⇌ 24 H+ + Isoheptadecanoyllipoteichoic acid (n=24), linked, N-acetyl-D-glucosamine + 24 UDP | cytosol | 2.7.8.- | BC07_RS03840 | -
UDP-N-acetylenolpyruvoylglucosamine reductase | H+ + NADPH + UDP-N-acetyl-3-O-(1-carboxyvinyl)-D-glucosamine → NADP+ + UDP-N-acetylmuramate | cytosol | 1.1.1.158 | BC07_RS09545 | -
UDP-N-acetylmuramoyl-L-alanine synthetase | L-alanine + ATP + UDP-N-acetylmuramate → ADP + H+ + phosphate + UDP-N-acetylmuramoyl-L-alanine | cytosol | 6.3.2.8 | BC07_RS00460 | -
UDP-N-acetylmuramoyl-L-alanyl-D-glutamate synthetase | ATP + D-Glutamate + UDP-N-acetylmuramoyl-L-alanine → ADP + H+ + phosphate + UDP-N-acetylmuramoyl-L-alanyl-D-glutamate | cytosol | 6.3.2.9 | BC07_RS00475 | -
UDP-N-acetylmuramoyl-L-alanyl-D-glutamyl-meso-2,6-diaminopimelate synthetase | meso-2,6-Diaminoheptanedioate + ATP + UDP-N-acetylmuramoyl-L-alanyl-D-glutamate → ADP + H+ + phosphate + UDP-N-acetylmuramoyl-L-alanyl-D-gamma-glutamyl-meso-2,6-diaminopimelate | cytosol | 6.3.2.13 | BC07_RS00490 | -
UDP-N-acetylmuramoyl-L-alanyl-D-glutamyl-meso-2,6-diaminopimeloyl-D-alanyl-D-alanine synthetase | D-Alanyl-D-alanine + ATP + UDP-N-acetylmuramoyl-L-alanyl-D-gamma-glutamyl-meso-2,6-diaminopimelate → ADP + H+ + phosphate + UDP-N-acetylmuramoyl-L-alanyl-D-glutamyl-meso-2,6-diaminopimeloyl-D-alanyl-D-alanine | cytosol | 6.3.2.15 | - | -
phospho-N-acetylmuramoyl-pentapeptide-transferase (meso-2,6-diaminopimelate) | Undecaprenyl phosphate + UDP-N-acetylmuramoyl-L-alanyl-D-glutamyl-meso-2,6-diaminopimeloyl-D-alanyl-D-alanine → Undecaprenyl-diphospho-N-acetylmuramoyl-L-alanyl-D-glutamyl-meso-2,6-diaminopimeloyl-D-alanyl-D-alanine + UMP | cytosol | 2.7.8.13 | BC07_RS00480 | -
UDP-N-acetylglucosamine-N-acetylmuramyl-(pentapeptide)pyrophosphoryl-undecaprenol N-acetylglucosamine transferase | UDP-N-acetyl-alpha-D-glucosamine(2-) + Undecaprenyl-diphospho-N-acetylmuramoyl-L-alanyl-D-glutamyl-meso-2,6-diaminopimeloyl-D-alanyl-D-alanine → H+ + Undecaprenyl-diphospho-N-acetylmuramoyl-(N-acetylglucosamine)-L-ala-D-glu-meso-2,6-diaminopimeloyl-D-ala-D-ala + UDP | cytosol | 2.4.1.227 | BC07_RS00465 | -
glutamine synthetase (uaagmda) | ATP + Ammonium + Undecaprenyl-diphospho-N-acetylmuramoyl-(N-acetylglucosamine)-L-ala-D-glu-meso-2,6-diaminopimeloyl-D-ala-D-ala → ADP + H+ + phosphate + Undecaprenyl-diphospho-N-acetylmuramoyl-(N-acetylglucosamine)-L-alanyl-D-glutaminyl-meso-2,6-diaminopimeloyl-D-alanyl-D-alanine | cytosol | 6.3.1.2 | BC07_RS03435 | -
Peptidoglycan subunit synthesis | Peptidoglycan polymer (n-1 subunits) + H+ + Undecaprenyl-diphospho-N-acetylmuramoyl-(N-acetylglucosamine)-L-ala-D-glu-meso-2,6-diaminopimeloyl-D-ala-D-ala → Peptidoglycan polymer (n subunits) + CO2 + Undecaprenyl diphosphate | cytosol | - | BC07_RS23180 or BC07_RS06140 | -
undecaprenyl-diphosphatase | H2O + Undecaprenyl diphosphate → H+ + phosphate + Undecaprenyl phosphate | cytosol | 3.6.1.27 | BC07_RS07415 | -
UDP-N-acetylglucosamine:undecaprenylphosphate N-acetylglucosamine -1-phosphate transferase | UDP-N-acetyl-alpha-D-glucosamine(2-) + Undecaprenyl phosphate → UMP + Undecaprenyl diphospho N-acetyl-glucosamine | cytosol | 2.7.8.33 | BC07_RS03840 | -
phospho-N-acetylmuramoyl-pentapeptide-transferase (gamma-glutamate) | UDP-N-acetylmuramoyl-L-alanyl-gamma-D-glutamyl-L-lysyl-D-alanyl-D-alanine + Undecaprenyl phosphate → Undecaprenyl-diphospho-N-acetylmuramoyl-L-alanyl-gamma-D-glutamyl-L-lysyl-D-alanyl-D-alanine + UMP | cytosol | 2.7.8.13 | BC07_RS00480 | -
UDP-N-acetylglucosamine-N-acetylmuramyl-(pentapeptide)pyrophosphoryl-undecaprenol N-acetylglucosamine transferase | Undecaprenyl-diphospho-N-acetylmuramoyl-L-alanyl-gamma-D-glutamyl-L-lysyl-D-alanyl-D-alanine + UDP-N-acetyl-alpha-D-glucosamine(2-) → H+ + Undecaprenyl-diphospho-N-acetylmuramoyl-(N-acetylglucosamine)-L-alanyl-gamma-D-glutamyl-L-lysyl-D-alanyl-D-alanine + UDP | cytosol | 2.4.1.227 | BC07_RS00465 | -
glutamine synthetase (uaaGgla) | ATP + Ammonium + Undecaprenyl-diphospho-N-acetylmuramoyl-(N-acetylglucosamine)-L-alanyl-gamma-D-glutamyl-L-lysyl-D-alanyl-D-alanine → ADP + H+ + phosphate + Undecaprenyl-diphospho-N-acetylmuramoyl-(N-acetylglucosamine)-L-alanyl-D-isoglutaminyl-L-lysyl-D-alanyl-D-alanine | cytosol | 6.3.1.2 | BC07_RS03435 | -
Undecaprenyl diphosphate synthase | Farnesyl diphosphate + 8 Isopentenyl diphosphate → 8 Diphosphate + Undecaprenyl diphosphate | cytosol | 2.5.1.31 | BC07_RS23065 | -
URFGTT | 2-Octaprenyl-6-methoxy-1,4-benzoquinone + S-Adenosyl-L-methionine → 2-Octaprenyl-3-methyl-6-methoxy-1,4-benzoquinone + S-Adenosyl-L-homocysteine + H+ | cytosol | 2.1.1.- | 1051350.3.4453_13.peg | -